A KEGG organism pathway
Organism: Athene noctua (little owl) (Eukaryotes > Animals > Birds > Strigiformes)
Genes are placed on KEGG's reference pathway by orthology. The organism may not use every step.
Only part of this genome's gene assignments is listed here. (part 8 of 9)

[Further reactions]
GM1 <=> GD1a. CMP-N-acetylneuraminate + GM1 <=> CMP + GD1a (R05942, EC 2.4.3.2). Catalysed by beta-galactoside alpha-2,3-sialyltransferase (sialyltransferase 4A): ST3GAL1; beta-galactoside alpha-2,3-sialyltransferase (sialyltransferase 4B): ST3GAL2.
GD1a <=> GT1a. CMP-N-acetylneuraminate + GD1a <=> CMP + GT1a (R05943, EC 2.4.3.-). Catalysed by alpha-N-acetyl-neuraminate alpha-2,8-sialyltransferase (sialyltransferase 8E): ST8SIA5.
GM2 <=> GM1. GM1 + H2O <=> GM2 + D-Galactose (R06010, EC 3.2.1.23). Catalysed by beta-galactosidase: GLB1.
GD1b <=> GT1b. CMP-N-acetylneuraminate + GD1b <=> CMP + GT1b (R05949, EC 2.4.3.2). Catalysed by beta-galactoside alpha-2,3-sialyltransferase (sialyltransferase 4A): ST3GAL1; beta-galactoside alpha-2,3-sialyltransferase (sialyltransferase 4B): ST3GAL2.
GT1b <=> GQ1b. CMP-N-acetylneuraminate + GT1b <=> CMP + GQ1b (R05950, EC 2.4.99.-). Catalysed by alpha-N-acetyl-neuraminate alpha-2,8-sialyltransferase (sialyltransferase 8E): ST8SIA5.
Choline phosphate <=> Choline. Choline phosphate + H2O <=> Choline + Orthophosphate (R06871, EC 3.1.3.75). Catalysed by phosphoethanolamine/phosphocholine phosphatase: PHOSPHO1 (141970236).
Phosphatidylethanolamine <=> Phosphatidate. Phosphatidylethanolamine + H2O <=> Ethanolamine + Phosphatidate (R02051, EC 3.1.4.4). Catalysed by phospholipase D1/2: PLD1; phospholipase D3/4: PLD4, PLD3.
Phosphatidylethanolamine <=> Phosphatidylserine. Phosphatidylethanolamine + L-Serine <=> Phosphatidylserine + Ethanolamine (R07376, EC 2.7.8.29). Catalysed by phosphatidylserine synthase 2: PTDSS2 (141965798).
CDP-diacylglycerol <=> Phosphatidylglycerophosphate. CDP-diacylglycerol + sn-Glycerol 3-phosphate <=> CMP + Phosphatidylglycerophosphate (R01801, EC 2.7.8.5). Catalysed by CDP-diacylglycerol---glycerol-3-phosphate 3-phosphatidyltransferase: PGS1 (141967862).
CDP-diacylglycerol + Phosphatidylglycerol <=> Cardiolipin. Phosphatidylglycerol + CDP-diacylglycerol <=> Cardiolipin + CMP (R02030, EC 2.7.8.41). Catalysed by cardiolipin synthase (CMP-forming): CRLS1 (141969965).
D-Glucose 6-phosphate <=> D-Glucose. ATP + D-Glucose <=> ADP + D-Glucose 6-phosphate (R00299, EC 2.7.1.2). Catalysed by glucokinase: GCK.
D-Glucose 6-phosphate <=> D-Glucose. D-Glucose 6-phosphate + H2O <=> D-Glucose + Orthophosphate (R00303, EC 3.1.3.9). Catalysed by glucose-6-phosphatase: G6PC2, G6PC1.
D-Glucose 6-phosphate <=> 1D-myo-Inositol 3-phosphate (R07324, EC 5.5.1.4). Catalysed by myo-inositol-1-phosphate synthase: ISYNA1 (141971060).
D-Ornithine <=> 5-Amino-2-oxopentanoic acid. D-Ornithine + H2O + Oxygen <=> 5-Amino-2-oxopentanoic acid + Ammonia + Hydrogen peroxide (R02457, EC 1.4.3.3). Catalysed by D-amino-acid oxidase: DAO.
Lactosylceramide <=> Glucosylceramide. Lactosylceramide + H2O <=> Glucosylceramide + D-Galactose (R03355, EC 3.2.1.23). Catalysed by beta-galactosidase: GLB1.
Asialo-GM1 <=> GM1b. CMP-N-acetylneuraminate + Asialo-GM1 <=> CMP + GM1b (R05957, EC 2.4.3.2). Catalysed by beta-galactoside alpha-2,3-sialyltransferase (sialyltransferase 4A): ST3GAL1; beta-galactoside alpha-2,3-sialyltransferase (sialyltransferase 4B): ST3GAL2.
GM1b <=> GD1c. CMP-N-acetylneuraminate + GM1b <=> CMP + GD1c (R05958). Catalysed by alpha-N-acetyl-neuraminate alpha-2,8-sialyltransferase (sialyltransferase 8E): ST8SIA5.
Lactosylceramide <=> Lactosylceramide sulfate. 3'-Phosphoadenylyl sulfate + Lactosylceramide <=> Adenosine 3',5'-bisphosphate + Lactosylceramide sulfate (R12960, EC 2.8.2.11). Catalysed by galactosylceramide sulfotransferase: GAL3ST1.
Lactosylceramide <=> Lactosylceramide sulfate. Lactosylceramide sulfate + H2O <=> Lactosylceramide + Sulfate (R12961, EC 3.1.6.8). Catalysed by arylsulfatase A: ARSA.
Glutathione <=> Cys-Gly. Glutathione + H2O <=> Cys-Gly + L-Glutamate (R00494, EC 3.4.19.13). Catalysed by gamma-glutamyltranspeptidase / glutathione hydrolase: GGT7 (141966910); gamma-glutamyltranspeptidase / glutathione hydrolase / leukotriene-C4 hydrolase: GGT1 (141967443), GGT5 (141967499).
Cys-Gly <=> Glycine + L-Cysteine. Cys-Gly + H2O <=> L-Cysteine + Glycine (R00899, EC 3.4.11.2). Catalysed by aminopeptidase N: ANPEP (141965357).
Glutathione <=> (5-L-Glutamyl)-L-amino acid. Glutathione + L-Amino acid <=> Cys-Gly + (5-L-Glutamyl)-L-amino acid (R01262, EC 2.3.2.2). Catalysed by gamma-glutamyltranspeptidase / glutathione hydrolase: GGT7; gamma-glutamyltranspeptidase / glutathione hydrolase / leukotriene-C4 hydrolase: GGT1, GGT5.
(5-L-Glutamyl)-L-amino acid <=> 5-Oxoproline. (5-L-Glutamyl)-L-amino acid <=> 5-Oxoproline + L-Amino acid (R03749, EC 4.3.2.9). Catalysed by gamma-glutamylcyclotransferase: GGCT.
Glutathione <=> R-S-Glutathione. RX + Glutathione <=> Halide + R-S-Glutathione (R03522, EC 2.5.1.18). Catalysed by prostaglandin-H2 D-isomerase / glutathione transferase: HPGDS (141959748); glutathione S-transferase kappa 1: GSTK1 (141955890); glutathione transferase: LANCL1 (141962348).
R-S-Glutathione <=> R-S-Cysteinylglycine. R-S-Glutathione + H2O <=> R-S-Cysteinylglycine + L-Glutamate (R03916, EC 2.3.2.2). Catalysed by gamma-glutamyltranspeptidase / glutathione hydrolase: GGT7; gamma-glutamyltranspeptidase / glutathione hydrolase / leukotriene-C4 hydrolase: GGT1, GGT5.
R-S-Cysteinylglycine <=> S-Substituted L-cysteine. R-S-Cysteinylglycine + H2O <=> S-Substituted L-cysteine + Glycine (R04951, EC 3.4.11.2). Catalysed by aminopeptidase N: ANPEP.
S-Substituted L-cysteine <=> S-Substituted N-acetyl-L-cysteine. Acetyl-CoA + S-Substituted L-cysteine <=> CoA + S-Substituted N-acetyl-L-cysteine (R04950, EC 2.3.1.80). Catalysed by N-acetyltransferase 8: 141959533.
Glutathione disulfide <=> Glutathione. 2 Glutathione + NADP+ <=> Glutathione disulfide + NADPH + H+ (R00115, EC 1.8.1.7). Catalysed by glutathione reductase (NADPH): GSR (141959694).
Glutathione <=> 5-Oxoproline + Cys-Gly. Glutathione <=> Cys-Gly + 5-Oxoproline (R11861, EC 4.3.2.7). Catalysed by glutathione-specific gamma-glutamylcyclotransferase: CHAC1 (141961768), CHAC2 (141970246).
Glutathione disulfide <=> Glutathione. Hydrogen peroxide + 2 Glutathione <=> Glutathione disulfide + 2 H2O (R00274, EC 1.11.1.9). Catalysed by glutathione peroxidase: GPX7 (141961286), GPX1 (141964118), GPX3 (141964848), GPX2 (141966062), GPX8 (141973410).
Glutathione disulfide <=> Glutathione. Insulin + 2 Glutathione <=> Reduced insulin + Glutathione disulfide (R02824, EC 1.8.4.2). Catalysed by protein-disulfide reductase (glutathione): TXNDC12 (141960563).
Glutathione disulfide <=> Glutathione. Protein dithiol + Glutathione disulfide <=> Protein disulfide + 2 Glutathione (R03915, EC 1.8.4.2). Catalysed by protein-disulfide reductase (glutathione): TXNDC12.
Glutathione disulfide <=> Glutathione. 2 Glutathione + ROOH <=> Glutathione disulfide + H2O + ROH (R12578, EC 1.11.1.27). Catalysed by peroxiredoxin 6: PRDX6.
Lc4Cer <=> 3'-isoLM1. CMP-N-acetylneuraminate + Lc4Cer <=> CMP + 3'-isoLM1 (R06153, EC 2.4.3.6). Catalysed by N-acetyllactosaminide alpha-2,3-sialyltransferase (sialyltransferase 6): ST3GAL3 (141960622).
IV2Fuc-Lc4Cer <=> Type IB glycolipid. UDP-D-galactose + IV2Fuc-Lc4Cer <=> UDP + Type IB glycolipid (R06168, EC 2.4.1.37). Catalysed by histo-blood group ABO system transferase: 141970549.
Paragloboside <=> nLc5Cer. UDP-N-acetyl-D-glucosamine + Paragloboside <=> UDP + nLc5Cer (R05975, EC 2.4.1.149). Catalysed by N-acetyllactosaminide beta-1,3-N-acetylglucosaminyltransferase: B3GNT2 (141969600).
nLc5Cer <=> nLc6Cer. UDP-D-galactose + nLc5Cer <=> UDP + nLc6Cer (R06033, EC 2.4.1.-). Catalysed by beta-1,4-galactosyltransferase 1: B4GALT1; beta-1,4-galactosyltransferase 3: 141970930, B4GALT3; beta-1,4-galactosyltransferase 4: B4GALT4.
nLc6Cer <=> (Gal)3 (Glc)1 (GlcNAc)3 (Cer)1. UDP-N-acetyl-D-glucosamine + nLc6Cer <=> UDP + G00077 (R06189, EC 2.4.1.150). Catalysed by N-acetyllactosaminide beta-1,6-N-acetylglucosaminyltransferase: GCNT2 (141956977).
IV2Fuc-nLc4Cer <=> Type II B antigen. UDP-D-galactose + IV2Fuc-nLc4Cer <=> UDP + Type II B antigen (R06029, EC 2.4.1.37). Catalysed by histo-blood group ABO system transferase: 141970549.
IV2Fuc-nLc4Cer <=> III3,IV2Fuc-nLc4Cer. GDP-L-fucose + IV2Fuc-nLc4Cer <=> GDP + III3,IV2Fuc-nLc4Cer (R06095, EC 2.4.1.152). Catalysed by 4-galactosyl-N-acetylglucosaminide 3-alpha-L-fucosyltransferase: FUT9 (141956074).
Paragloboside <=> III3Fuc-nLc4Cer. GDP-L-fucose + Paragloboside <=> GDP + III3Fuc-nLc4Cer (R06025, EC 2.4.1.152). Catalysed by 4-galactosyl-N-acetylglucosaminide 3-alpha-L-fucosyltransferase: FUT9.
Paragloboside <=> IV4Gala-nLc4-Cer. UDP-D-galactose + Paragloboside <=> UDP + IV4Gala-nLc4-Cer (R11375, EC 2.4.1.228). Catalysed by lactosylceramide 4-alpha-galactosyltransferase: 141958810.
Dolichyl diphosphate <=> Dolichyl phosphate. Dolichyl diphosphate + H2O <=> Dolichyl phosphate + Orthophosphate (R01004, EC 3.6.1.43). Catalysed by dolichyldiphosphatase: DOLPP1 (141968544).
Pyridoxal <=> Pyridoxal phosphate. Pyridoxal phosphate + H2O <=> Pyridoxal + Orthophosphate (R00173, EC 3.1.3.74). Catalysed by pyridoxal phosphatase: PDXP; pyridoxal phosphate phosphatase PHOSPHO2: PHOSPHO2.
P1,P3-Bis(5'-adenosyl) triphosphate <=> ADP. P1,P3-Bis(5'-adenosyl) triphosphate + H2O <=> ADP + AMP (R00187, EC 3.6.1.29). Catalysed by bis(5'-adenosyl)-triphosphatase: FHIT (141964192); ectonucleotide pyrophosphatase/phosphodiesterase family member 4: ENPP4 (141955892).
L-Asparagine <=> L-Aspartate. L-Asparagine + H2O <=> L-Aspartate + Ammonia (R00485, EC 3.5.1.1). Catalysed by L-asparaginase / beta-aspartyl-peptidase: ASRGL1 (141956009).
L-Asparagine <=> L-Aspartate. ATP + L-Aspartate + L-Glutamine + H2O <=> AMP + Diphosphate + L-Asparagine + L-Glutamate (R00578, EC 6.3.5.4). Catalysed by asparagine synthase (glutamine-hydrolysing): ASNS (141957974).
ITP <=> IDP. ITP + H2O <=> IDP + Orthophosphate (R00719, EC 3.6.1.5). Catalysed by apyrase: ENTPD3, ENTPD1, 141968564, 141968565.
IDP <=> IMP. IDP + H2O <=> IMP + Orthophosphate (R00961, EC 3.6.1.5, 3.6.1.6). Catalysed by apyrase: ENTPD3, ENTPD1, 141968564, 141968565; ectonucleoside triphosphate diphosphohydrolase 5/6: ENTPD6, ENTPD5; soluble calcium-activated nucleotidase 1: CANT1; ectonucleoside triphosphate diphosphohydrolase 4: ENTPD4.
ITP <=> IMP. ITP + H2O <=> IMP + Diphosphate (R00720, EC 3.6.1.66). Catalysed by XTP/dITP diphosphohydrolase: ITPA.
ITP <=> IDP. ATP + IDP <=> ADP + ITP (R00722, EC 2.7.4.6). Catalysed by nucleoside-diphosphate kinase: NME7, NME6, NME4, NME3, 141967736, 141967737.
Ethanol <=> Acetaldehyde. Ethanol + NADP+ <=> Acetaldehyde + NADPH + H+ (R00746, EC 1.1.1.2). Catalysed by alcohol dehydrogenase (NADP+): AKR1A1.
Ethanol <=> Acetaldehyde. Ethanol + NAD+ <=> Acetaldehyde + NADH + H+ (R00754, EC 1.1.1.1). Catalysed by S-(hydroxymethyl)glutathione dehydrogenase / alcohol dehydrogenase: 141960305.
D-Sorbitol <=> D-Fructose. D-Sorbitol + NAD+ <=> D-Fructose + NADH + H+ (R00875, EC 1.1.1.14). Catalysed by L-iditol 2-dehydrogenase: SORD.
P1,P4-Bis(5'-uridyl) tetraphosphate <=> UTP. P1,P4-Bis(5'-uridyl) tetraphosphate + H2O <=> UTP + UMP (R00969, EC 3.6.1.17). Catalysed by bis(5'-nucleosidyl)-tetraphosphatase: NUDT2.
D-Ribose <=> D-Ribose 5-phosphate. ATP + D-Ribose <=> ADP + D-Ribose 5-phosphate (R01051, EC 2.7.1.15). Catalysed by ribokinase: RBKS (141956426).
ADP-ribose <=> D-Ribose 5-phosphate. ADP-ribose + H2O <=> AMP + D-Ribose 5-phosphate (R01054, EC 3.6.1.13, 3.6.1.53). Catalysed by manganese-dependent ADP-ribose/CDP-alcohol diphosphatase: ADPRM (141968086); ADP-ribose diphosphatase / 8-oxo-dGDP phosphatase / ADP-D-ribose pyrophosphorylase: NUDT5 (141959432); ADP-ribose diphosphatase: NUDT9 (141960130).
P1,P4-Bis(5'-guanosyl) tetraphosphate <=> GTP. P1,P4-Bis(5'-guanosyl) tetraphosphate + H2O <=> GTP + GMP (R01232, EC 3.6.1.17). Catalysed by bis(5'-nucleosidyl)-tetraphosphatase: NUDT2.
2-Oxosuccinamate <=> Oxaloacetate. 2-Oxosuccinamate + H2O <=> Oxaloacetate + Ammonia (R00348, EC 3.5.1.3). Catalysed by omega-amidase: NIT2.
Acyl-[acyl-carrier protein] <=> trans-2,3-Dehydroacyl-[acyl-carrier protein]. Acyl-[acyl-carrier protein] + NADP+ <=> trans-2,3-Dehydroacyl-[acyl-carrier protein] + NADPH + H+ (R01404, EC 1.3.1.-). Catalysed by fatty acid synthase, animal type: FASN; mitochondrial enoyl-[acyl-carrier protein] reductase / trans-2-enoyl-CoA reductase: MECR.
D-Xylose <=> Xylitol. Xylitol + NADP+ <=> D-Xylose + NADPH + H+ (R01431, EC 1.1.1.21). Catalysed by aldehyde reductase: 141958998, 141959002.
Deoxycytidine <=> dCMP. dCMP + H2O <=> Deoxycytidine + Orthophosphate (R01664, EC 3.1.3.5, 3.1.3.89). Catalysed by 5'-nucleotidase: NT5C1B, NT5C2, 141965854, NT5M, NT5C, NT5C1A, 141971208; 5'-deoxynucleotidase: HDDC2; 5'-nucleotidase: NT5E.
Deoxycytidine <=> dCMP. ATP + Deoxycytidine <=> ADP + dCMP (R01666, EC 2.7.1.74). Catalysed by deoxycitidine/deoxyadenosine/deoxyguanosine kinase: DCK, 141965186.
Butanoic acid <=> Butanoyl-CoA. ATP + Butanoic acid + CoA <=> AMP + Diphosphate + Butanoyl-CoA (R01176, EC 6.2.1.2). Catalysed by medium-chain acyl-CoA synthetase: 141966701.
Pyridoxal <=> 4-Pyridoxate. Pyridoxal + Oxygen + H2O <=> 4-Pyridoxate + Hydrogen peroxide (R01709, EC 1.2.3.1). Catalysed by aldehyde oxidase: AOX1.
(R)-S-Lactoylglutathione <=> (R)-Lactate. (R)-S-Lactoylglutathione + H2O <=> Glutathione + (R)-Lactate (R01736, EC 3.1.2.6). Catalysed by hydroxyacylglutathione hydrolase: HAGH (141966336).
D-Sorbitol <=> alpha-D-Glucose. D-Sorbitol + NADP+ <=> alpha-D-Glucose + NADPH + H+ (R01787, EC 1.1.1.21). Catalysed by aldehyde reductase: 141958998, 141959002.
Sedoheptulose <=> Sedoheptulose 7-phosphate. ATP + Sedoheptulose <=> ADP + Sedoheptulose 7-phosphate (R01844, EC 2.7.1.14). Catalysed by sedoheptulokinase: SHPK (141968363).
Imidazole-4-acetaldehyde <=> Imidazole-4-acetate. Imidazole-4-acetaldehyde + NAD+ + H2O <=> Imidazole-4-acetate + NADH + H+ (R04065, EC 1.2.1.3). Catalysed by aldehyde dehydrogenase (NAD+): ALDH2, ALDH3A2; aldehyde dehydrogenase family 9 member A1: ALDH9A1; aldehyde dehydrogenase family 7 member A1: ALDH7A1.
N-Methylhistamine <=> Methylimidazole acetaldehyde. N-Methylhistamine + H2O + Oxygen <=> Methylimidazole acetaldehyde + Ammonia + Hydrogen peroxide (R04674, EC 1.4.3.4). Catalysed by monoamine oxidase: 141960113, MAOB.
5alpha-Pregnane-3,20-dione <=> Progesterone. 5alpha-Pregnane-3,20-dione + NADP+ <=> Progesterone + NADPH + H+ (R02208, EC 1.3.1.22). Catalysed by 3-oxo-5-alpha-steroid 4-dehydrogenase 2: SRD5A2; 3-oxo-5-alpha-steroid 4-dehydrogenase 3 / polyprenol reductase: SRD5A3.
Prostaglandin H2 <=> Prostaglandin G2. Prostaglandin H2 + Acceptor + H2O <=> Prostaglandin G2 + Reduced acceptor (R00073, EC 1.14.99.1). Catalysed by prostaglandin-endoperoxide synthase 1: PTGS1 (141968606); prostaglandin-endoperoxide synthase 2: PTGS2 (141960872).
Prostaglandin G2 <=> Arachidonate. Arachidonate + 2 Oxygen <=> Prostaglandin G2 (R01590, EC 1.14.99.1). Catalysed by prostaglandin-endoperoxide synthase 1: PTGS1; prostaglandin-endoperoxide synthase 2: PTGS2.
Arachidonate <=> Phosphatidylcholine. Phosphatidylcholine + H2O <=> 1-Acyl-sn-glycero-3-phosphocholine + Arachidonate (R01317, EC 3.1.1.4). Catalysed by secretory phospholipase A2: PLA2G12A, PLA2G10, PLA2G1B, PLA2G3, PLA2G12B, 141969246, 141969361, 141969402, 141971013; phospholipase B1, membrane-associated: PLB1; calcium-independent phospholipase A2: PLA2G6.
Arachidonate <=> 14,15-EET. Arachidonate + Oxygen + NADPH + H+ <=> 14,15-EET + NADP+ + H2O (R07048, EC 1.14.14.1). Catalysed by cytochrome P450 family 2 subfamily C: 141960942; cytochrome P450 family 2 subfamily J: CYP2J19 (141960900).
14,15-EET <=> 14,15-DHET. 14,15-EET + H2O <=> 14,15-DHET (R07108, EC 3.3.2.10). Catalysed by soluble epoxide hydrolase / lipid-phosphate phosphatase: EPHX2.
Arachidonate <=> 11,12-EET. Arachidonate + Oxygen + NADPH + H+ <=> 11,12-EET + NADP+ + H2O (R07050, EC 1.14.14.1). Catalysed by cytochrome P450 family 2 subfamily C: 141960942; cytochrome P450 family 2 subfamily J: CYP2J19.
11,12-EET <=> 11,12-DHET. 11,12-EET + H2O <=> 11,12-DHET (R07109, EC 3.3.2.10). Catalysed by soluble epoxide hydrolase / lipid-phosphate phosphatase: EPHX2.
Arachidonate <=> 8,9-EET. Arachidonate + Oxygen + NADPH + H+ <=> 8,9-EET + NADP+ + H2O (R07051, EC 1.14.14.1). Catalysed by cytochrome P450 family 2 subfamily C: 141960942; cytochrome P450 family 2 subfamily J: CYP2J19.
8,9-EET <=> 8,9-DHET. 8,9-EET + H2O <=> 8,9-DHET (R07110, EC 3.3.2.10). Catalysed by soluble epoxide hydrolase / lipid-phosphate phosphatase: EPHX2.
Arachidonate <=> 5,6-EET. Arachidonate + Oxygen + NADPH + H+ <=> 5,6-EET + NADP+ + H2O (R07052, EC 1.14.14.1). Catalysed by cytochrome P450 family 2 subfamily C: 141960942; cytochrome P450 family 2 subfamily J: CYP2J19.
5,6-EET <=> 5,6-DHET. 5,6-EET + H2O <=> 5,6-DHET (R07111, EC 3.3.2.10). Catalysed by soluble epoxide hydrolase / lipid-phosphate phosphatase: EPHX2.
Prostaglandin D2 <=> Prostaglandin H2. Prostaglandin H2 <=> Prostaglandin D2 (R02266, EC 5.3.99.2). Catalysed by prostaglandin-H2 D-isomerase: 141968641; prostaglandin-H2 D-isomerase / glutathione transferase: HPGDS.
Thromboxane A2 <=> Prostaglandin H2. Prostaglandin H2 <=> Thromboxane A2 (R02268, EC 5.3.99.5). Catalysed by thromboxane-A synthase: TBXAS1 (141958470).
Nicotinamide-beta-riboside <=> Nicotinamide D-ribonucleotide. Nicotinamide D-ribonucleotide + H2O <=> Nicotinamide-beta-riboside + Orthophosphate (R02323, EC 3.1.3.5). Catalysed by 5'-nucleotidase: NT5C1B, NT5C2, 141965854, NT5M, NT5C, NT5C1A, 141971208; 5'-nucleotidase: NT5E.
Nicotinamide D-ribonucleotide <=> NAD+. NAD+ + H2O <=> AMP + Nicotinamide D-ribonucleotide (R00103, EC 3.6.1.22, 3.6.1.9). Catalysed by ectonucleotide pyrophosphatase/phosphodiesterase family member 1/3: ENPP1, ENPP3; NAD+ diphosphatase: NUDT13, NUDT12.
Nicotinamide D-ribonucleotide <=> NAD+. ATP + Nicotinamide D-ribonucleotide <=> Diphosphate + NAD+ (R00137, EC 2.7.7.1, 2.7.7.18). Catalysed by nicotinamide mononucleotide adenylyltransferase: NMNAT2, NMNAT3, NMNAT1.
Nicotinamide D-ribonucleotide <=> Nicotinamide. Nicotinamide D-ribonucleotide + Diphosphate <=> Nicotinamide + 5-Phospho-alpha-D-ribose 1-diphosphate (R01271, EC 2.4.2.12). Catalysed by nicotinamide phosphoribosyltransferase: NAMPT (141959377).
Nicotinamide-beta-riboside <=> Nicotinamide D-ribonucleotide. ATP + Nicotinamide-beta-riboside <=> ADP + Nicotinamide D-ribonucleotide (R02324, EC 2.7.1.22). Catalysed by nicotinamide/nicotinate riboside kinase: 141965423, NMRK2, NMRK1.
Bilirubin <=> Bilirubin beta-diglucuronide. 2 UDP-glucuronate + Bilirubin <=> 2 UDP + Bilirubin beta-diglucuronide (R02389, EC 2.4.1.17). Catalysed by glucuronosyltransferase: 141959719.
Bilirubin <=> Biliverdin. Bilirubin + NAD+ <=> Biliverdin + NADH + H+ (R02391, EC 1.3.1.24). Catalysed by biliverdin reductase: BLVRA (141957178).
Bilirubin <=> Biliverdin. Bilirubin + NADP+ <=> Biliverdin + NADPH + H+ (R02393, EC 1.3.1.24). Catalysed by biliverdin reductase: BLVRA.
Deoxycytidine <=> Deoxyuridine. Deoxycytidine + H2O <=> Deoxyuridine + Ammonia (R02485, EC 3.5.4.5). Catalysed by cytidine deaminase: CDA.
Deoxyuridine <=> dUMP. ATP + Deoxyuridine <=> ADP + dUMP (R02099, EC 2.7.1.21). Catalysed by thymidine kinase: TK2, TK1.
Deoxyuridine <=> dUMP. dUMP + H2O <=> Deoxyuridine + Orthophosphate (R02102, EC 3.1.3.5, 3.1.3.89). Catalysed by 5'-nucleotidase: NT5C1B, NT5C2, 141965854, NT5M, NT5C, NT5C1A, 141971208; 5'-deoxynucleotidase: HDDC2; 5'-nucleotidase: NT5E.
Deoxyuridine <=> Uracil. Deoxyuridine + Orthophosphate <=> Uracil + 2-Deoxy-D-ribose 1-phosphate (R02484, EC 2.4.2.3). Catalysed by uridine phosphorylase: UPP1, UPP2.
(R)-Lactaldehyde <=> Methylglyoxal. (R)-Lactaldehyde + NAD+ <=> Methylglyoxal + NADH + H+ (R02527, EC 1.1.1.79). Catalysed by glyoxylate/hydroxypyruvate reductase: GRHPR.
(R)-S-Lactoylglutathione <=> Methylglyoxal. (R)-S-Lactoylglutathione <=> Glutathione + Methylglyoxal (R02530, EC 4.4.1.5). Catalysed by lactoylglutathione lyase: GLO1 (141956414).
Prostaglandin F2alpha <=> Prostaglandin E2. Prostaglandin F2alpha + NADP+ <=> Prostaglandin E2 + NADPH + H+ (R02581, EC 1.1.1.184, 1.1.1.189). Catalysed by carbonyl reductase 1: 141959467.
Prostaglandin E2 <=> Prostaglandin H2. Prostaglandin H2 <=> Prostaglandin E2 (R02265, EC 5.3.99.3). Catalysed by microsomal prostaglandin-E synthase 2: PTGES2 (141968809).
N-Trimethyl-2-aminoethylphosphonate <=> CMP-N-trimethyl-2-aminoethylphosphonate. CTP + N-Trimethyl-2-aminoethylphosphonate <=> Diphosphate + CMP-N-trimethyl-2-aminoethylphosphonate (R02590, EC 2.7.7.15). Catalysed by choline-phosphate cytidylyltransferase: PCYT1B, PCYT1A.
CMP-N-trimethyl-2-aminoethylphosphonate <=> Diacylglyceryl-N-trimethyl-2-aminoethylphosphonate. CMP-N-trimethyl-2-aminoethylphosphonate + 1,2-Diacyl-sn-glycerol <=> CMP + Diacylglyceryl-N-trimethyl-2-aminoethylphosphonate (R04922, EC 2.7.8.2). Catalysed by choline/ethanolamine phosphotransferase: CEPT1.
beta-D-Fructose 2,6-bisphosphate <=> beta-D-Fructose 6-phosphate. beta-D-Fructose 2,6-bisphosphate + H2O <=> beta-D-Fructose 6-phosphate + Orthophosphate (R02731, EC 3.1.3.46). Catalysed by 6-phosphofructo-2-kinase / fructose-2,6-biphosphatase 3: PFKFB3 (141959443); fructose-2,6-bisphosphatase: TIGAR (141958870).
2-Deoxy-D-ribose 1-phosphate <=> 2-Deoxy-D-ribose 5-phosphate (R02749, EC 5.4.2.7). Catalysed by phosphoglucomutase / phosphopentomutase: PGM2.
2-Deoxy-D-ribose 5-phosphate <=> Deoxyribose. 2-Deoxy-D-ribose 5-phosphate + ADP <=> Deoxyribose + ATP (R02750, EC 2.7.1.15). Catalysed by ribokinase: RBKS.
(3R)-3-Hydroxyacyl-[acyl-carrier protein] <=> trans-2,3-Dehydroacyl-[acyl-carrier protein]. (3R)-3-Hydroxyacyl-[acyl-carrier protein] <=> trans-2,3-Dehydroacyl-[acyl-carrier protein] + H2O (R10208, EC 4.2.1.-). Catalysed by 3-hydroxyacyl-thioester dehydratase, animal type: HTD2.
P1,P4-Bis(5'-xanthosyl) tetraphosphate <=> XTP. P1,P4-Bis(5'-xanthosyl) tetraphosphate + H2O <=> XTP + Xanthosine 5'-phosphate (R02805, EC 3.6.1.17). Catalysed by bis(5'-nucleosidyl)-tetraphosphatase: NUDT2.
XTP <=> Xanthosine 5'-phosphate. XTP + H2O <=> Xanthosine 5'-phosphate + Diphosphate (R02720, EC 3.6.1.66). Catalysed by XTP/dITP diphosphohydrolase: ITPA.
5-Hydroxyindoleacetaldehyde <=> Serotonin. Serotonin + H2O + Oxygen <=> 5-Hydroxyindoleacetaldehyde + Ammonia + Hydrogen peroxide (R02908, EC 1.4.3.4). Catalysed by monoamine oxidase: 141960113, MAOB.
Pantetheine <=> Pantetheine 4'-phosphate. ATP + Pantetheine <=> ADP + Pantetheine 4'-phosphate (R02971, EC 2.7.1.33). Catalysed by type II pantothenate kinase: PANK2, PANK1, PANK3.
Leukotriene B4 <=> Leukotriene A4. Leukotriene A4 + H2O <=> Leukotriene B4 (R03057, EC 3.3.2.6). Catalysed by leukotriene-A4 hydrolase: LTA4H (141959174).
Leukotriene A4 <=> 5(S)-HPETE. 5(S)-HPETE <=> Leukotriene A4 + H2O (R03058, EC 1.13.11.34). Catalysed by arachidonate 5-lipoxygenase: ALOX5 (141961438).
5(S)-HPETE <=> Arachidonate. Arachidonate + Oxygen <=> 5(S)-HPETE (R01595, EC 1.13.11.34). Catalysed by arachidonate 5-lipoxygenase: ALOX5.
3-Mercaptolactate <=> Mercaptopyruvate. 3-Mercaptolactate + NAD+ <=> Mercaptopyruvate + NADH + H+ (R03104, EC 1.1.1.27). Catalysed by L-lactate dehydrogenase: LDHB, 141965849.
4-Trimethylammoniobutanal <=> 4-Trimethylammoniobutanoate. 4-Trimethylammoniobutanal + NAD+ + H2O <=> 4-Trimethylammoniobutanoate + NADH + H+ (R03283, EC 1.2.1.3, 1.2.1.47). Catalysed by aldehyde dehydrogenase (NAD+): ALDH2, ALDH3A2; aldehyde dehydrogenase family 9 member A1: ALDH9A1; aldehyde dehydrogenase family 7 member A1: ALDH7A1.
Pseudouridine <=> Pseudouridine 5'-phosphate. ATP + Pseudouridine <=> ADP + Pseudouridine 5'-phosphate (R03315, EC 2.7.1.83). Catalysed by pseudouridylate synthase / pseudouridine kinase: 141958475.
D-myo-Inositol 1,3-bisphosphate <=> Inositol 1-phosphate. D-myo-Inositol 1,3-bisphosphate + H2O <=> Inositol 1-phosphate + Orthophosphate (R03330, EC 3.1.3.64). Catalysed by myotubularin: MTM1.
Protein lysine <=> Procollagen 5-hydroxy-L-lysine. Protein lysine + 2-Oxoglutarate + Oxygen <=> Procollagen 5-hydroxy-L-lysine + Succinate + CO2 (R03376, EC 1.14.11.4). Catalysed by procollagen-lysine,2-oxoglutarate 5-dioxygenase 2: PLOD2 (141963189).
Procollagen 5-hydroxy-L-lysine <=> 5-(D-Galactosyloxy)-L-lysine-procollagen. UDP-alpha-D-galactose + Procollagen 5-hydroxy-L-lysine <=> UDP + 5-(D-Galactosyloxy)-L-lysine-procollagen (R03380, EC 2.4.1.50). Catalysed by collagen beta-1,O-galactosyltransferase: COLGALT2 (141961416), COLGALT1 (141972148).
1-(1-Alkenyl)-sn-glycero-3-phosphoethanolamine <=> sn-Glycero-3-phosphoethanolamine. 1-(1-Alkenyl)-sn-glycero-3-phosphoethanolamine + H2O <=> Aldehyde + sn-Glycero-3-phosphoethanolamine (R03415, EC 3.3.2.2). Catalysed by alkenylglycerophosphocholine hydrolase: TMEM86A (141965912).
N6,N6,N6-Trimethyl-L-lysine <=> (3S)-3-Hydroxy-N6,N6,N6-trimethyl-L-lysine. N6,N6,N6-Trimethyl-L-lysine + 2-Oxoglutarate + Oxygen <=> (3S)-3-Hydroxy-N6,N6,N6-trimethyl-L-lysine + Succinate + CO2 (R03451, EC 1.14.11.8). Catalysed by trimethyllysine dioxygenase: TMLHE (141964641).
1D-myo-Inositol 3,4,5,6-tetrakisphosphate <=> 1D-myo-Inositol 1,3,4,5,6-pentakisphosphate. ATP + 1D-myo-Inositol 3,4,5,6-tetrakisphosphate <=> ADP + 1D-myo-Inositol 1,3,4,5,6-pentakisphosphate (R03479, EC 2.7.1.134). Catalysed by inositol-1,3,4-trisphosphate 5/6-kinase / inositol-tetrakisphosphate 1-kinase: ITPK1.
Phylloquinone <=> Vitamin K1 epoxide. Phylloquinone + Oxidized dithiothreitol + H2O <=> Vitamin K1 epoxide + Dithiothreitol (R03511, EC 1.17.4.4). Catalysed by vitamin-K-epoxide reductase (warfarin-sensitive): VKORC1L1 (141968354).
Vitamin K1 epoxide <=> Phylloquinol. Gla protein + Vitamin K1 epoxide + H2O <=> Gla protein precursor + Phylloquinol + CO2 + Oxygen (R05144, EC 4.1.1.90). Catalysed by vitamin K-dependent gamma-carboxylase: GGCX (141971203).
2-Hydroxyglutarate <=> 2-Oxoglutarate. 2-Hydroxyglutarate + FAD <=> 2-Oxoglutarate + FADH2 (R03534, EC 1.1.99.2). Catalysed by 2-hydroxyglutarate dehydrogenase: L2HGDH (141961743).
Carbamate <=> Carbamoyl phosphate. ATP + Carbamate <=> ADP + Carbamoyl phosphate (R01395, EC 6.3.5.5). Catalysed by carbamoyl-phosphate synthase / aspartate carbamoyltransferase / dihydroorotase: CAD.
L-Selenocysteine <=> L-Alanine + Hydrogen selenide. L-Selenocysteine + Reduced acceptor <=> Hydrogen selenide + L-Alanine + Acceptor (R03599, EC 4.4.1.16). Catalysed by selenocysteine lyase: SCLY (141962966).
Hydrogen selenide <=> Selenophosphoric acid. ATP + Hydrogen selenide + H2O <=> AMP + Selenophosphoric acid + Orthophosphate (R03595, EC 2.7.9.3). Catalysed by selenide, water dikinase: SEPHS1 (141959422).
Selenophosphoric acid <=> L-Selenocysteinyl-tRNA(Sec). O-Phosphoseryl-tRNA(Sec) + Selenophosphoric acid + H2O <=> L-Selenocysteinyl-tRNA(Sec) + 2 Orthophosphate (R08224, EC 2.9.1.2). Catalysed by O-phospho-L-seryl-tRNASec:L-selenocysteinyl-tRNA synthase: SEPSECS (141960040).
Linoleate <=> Phosphatidylcholine. Phosphatidylcholine + H2O <=> 1-Acyl-sn-glycero-3-phosphocholine + Linoleate (R07064, EC 3.1.1.4). Catalysed by secretory phospholipase A2: PLA2G12A, PLA2G10, PLA2G1B, PLA2G3, PLA2G12B, 141969246, 141969361, 141969402, 141971013; phospholipase B1, membrane-associated: PLB1; calcium-independent phospholipase A2: PLA2G6.
Glutaminyl-tRNA <=> L-Glutamine. ATP + L-Glutamine + tRNA(Gln) <=> AMP + Diphosphate + Glutaminyl-tRNA (R03652, EC 6.1.1.18). Catalysed by glutaminyl-tRNA synthetase: QARS1 (141964103).
L-Dopachrome <=> 5,6-Dihydroxyindole-2-carboxylate (R03673, EC 5.3.3.12). Catalysed by dopachrome tautomerase: DCT (141972877).
5,6-Dihydroxyindole-2-carboxylate <=> 5,6-Indolequinone-2-carboxylic acid. 2 5,6-Dihydroxyindole-2-carboxylate + Oxygen <=> 2 5,6-Indolequinone-2-carboxylic acid + 2 H2O (R08965, EC 1.14.18.-). Catalysed by tyrosinase-related protein 1: TYRP1 (141973406).
5,6-Dihydroxyindole <=> Indole-5,6-quinone. 2 5,6-Dihydroxyindole + Oxygen <=> 2 Indole-5,6-quinone + 2 H2O (R04884, EC 1.14.18.1). Catalysed by tyrosinase: TYR.
Aminoacetone <=> Methylglyoxal. Aminoacetone + H2O + Oxygen <=> Methylglyoxal + Ammonia + Hydrogen peroxide (R02529, EC 1.4.3.21, 1.4.3.4). Catalysed by monoamine oxidase: 141960113, MAOB; primary-amine oxidase: AOC2, AOC3.
Linoleoyl-CoA <=> gamma-Linolenoyl-CoA. Linoleoyl-CoA + 2 Ferrocytochrome b5 + Oxygen + 2 H+ <=> gamma-Linolenoyl-CoA + 2 Ferricytochrome b5 + 2 H2O (R03814, EC 1.14.19.3). Catalysed by acyl-CoA 6-desaturase (Delta-6 desaturase): 141966100.
Tryparedoxin <=> Tryparedoxin disulfide. 2'-Deoxyribonucleoside diphosphate + Tryparedoxin disulfide + H2O <=> Ribonucleoside diphosphate + Tryparedoxin (R08363, EC 1.17.4.1). Catalysed by ribonucleoside-diphosphate reductase subunit M1: RRM1; ribonucleoside-diphosphate reductase subunit M2: RRM2B, RRM2.
Protein lysine <=> Protein N6-methyl-L-lysine. Protein lysine + S-Adenosyl-L-methionine <=> Protein N6-methyl-L-lysine + S-Adenosyl-L-homocysteine (R03875, EC 2.1.1.354, 2.1.1.355, 2.1.1.356, 2.1.1.357, 2.1.1.359, 2.1.1.360, 2.1.1.361, 2.1.1.364, 2.1.1.367). Catalysed by [histone H3]-lysine9 N-methyltransferase (ecotropic virus integration site 1 protein): MECOM (141963059); [histone H3]-lysine4 N-trimethyltransferase ASH1L: ASH1L (141971740); [histone H3]-lysine4 N-trimethyltransferase MLL1: KMT2A (141970699); [histone H3]-lysine4 N-trimethyltransferase MLL3: KMT2C (141957823); [histone H3]-lysine4 N-trimethyltransferase MLL5: KMT2E (141959383); [histone H3]-lysine4 N-trimethyltransferase SETD1: SETD1B (141967260); [histone H3]-lysine36 N-trimethyltransferase: SETD2 (141958246); [histone H3]-lysine36 N-dimethyltransferase NSD2: NSD2 (141959952); [histone H3]-lysine4/36 N-trimethyltransferase SMYD: SMYD2 (141956490), SMYD1 (141959919), SMYD3 (141969613); [histone H3]-lysine79 N-trimethyltransferase: DOT1L (141971036); [histone H4]-lysine20 N-methyltransferase SETD8: KMT5A (141967248); [histone H3]-lysine27 N-trimethyltransferase EZH2: EZH2 (141958173); [histone H3]-lysine4 N-methyltransferase: SETD7 (141960156); [histone H3]-lysine9 N-trimethyltransferase PRDM2: PRDM2 (141969263); [histone H3]-lysine36 N-dimethyltransferase SETMAR: 141964185; [histone H3]-lysine36 N-dimethyltransferase NSD1: NSD1 (141964897); [histone H3]-lysine27 N-trimethyltransferase EZH1: EZH1 (141970430); [histone H4]-lysine20 N-methyltransferase PRDM6: PRDM6 (141973693); [histone H3]-lysine9 N-methyltransferase: PRDM16 (141969139).
Protein N6-methyl-L-lysine <=> Protein N6,N6-dimethyl-L-lysine. S-Adenosyl-L-methionine + Protein N6-methyl-L-lysine <=> S-Adenosyl-L-homocysteine + Protein N6,N6-dimethyl-L-lysine (R04866, EC 2.1.1.354, 2.1.1.355, 2.1.1.356, 2.1.1.357, 2.1.1.359, 2.1.1.360). Catalysed by [histone H3]-lysine4 N-trimethyltransferase ASH1L: ASH1L; [histone H3]-lysine4 N-trimethyltransferase MLL1: KMT2A; [histone H3]-lysine4 N-trimethyltransferase MLL3: KMT2C; [histone H3]-lysine4 N-trimethyltransferase MLL5: KMT2E; [histone H3]-lysine4 N-trimethyltransferase SETD1: SETD1B; [histone H3]-lysine36 N-trimethyltransferase: SETD2; [histone H3]-lysine36 N-dimethyltransferase NSD2: NSD2; [histone H3]-lysine4/36 N-trimethyltransferase SMYD: SMYD2, SMYD1, SMYD3; [histone H3]-lysine79 N-trimethyltransferase: DOT1L; [histone H3]-lysine27 N-trimethyltransferase EZH2: EZH2; [histone H3]-lysine9 N-trimethyltransferase PRDM2: PRDM2; [histone H3]-lysine36 N-dimethyltransferase SETMAR: 141964185; [histone H3]-lysine36 N-dimethyltransferase NSD1: NSD1; [histone H3]-lysine27 N-trimethyltransferase EZH1: EZH1.

This pathway is Metabolic pathways - Athene noctua (little owl).
KEGG pathway anoc01100
